ARG transport in Escherichia coli str. K-12 substr. MG1655
Subsystem of Published model iJR904, a genome-scale metabolic model of Escherichia coli str. K-12 substr. MG1655. It holds 1 reaction and 1 gene.
The model file names no subsystems; reactions are grouped by the subsystem or pathway that their identifiers have in BiGG, VMH, KEGG or MetaCyc, so a group may be only a fragment of its pathway.

1. arginine/ornithine antiporter
   L-Arginine [extraorganism] + Ornithine [cytosol] ⇌ L-Arginine [cytosol] + Ornithine [extraorganism]
   Genes: ydgI